One subsystem of GCA_000165735.1 (dienerlab/2026_strain_course), a genome-scale metabolic model of an organism or community that the file does not name: 5 reactions and 4 genes.

1. hydrogen-carbonate:L-glutamine amido-ligase (ADP-forming, carbamate-phosphorylating), EC 6.3.5.5
   H2O + 2 ATP + L-Glutamine + H2CO3 → Phosphate + 2 H+ + 2 ADP + Carbamoylphosphate + L-Glutamate  (cytosol)
   Genes: GL538184_1_22 and GL538184_1_23

2. Acetyl-CoA:L-glutamate N-acetyltransferase, EC 2.3.1.1
   Acetyl-CoA + L-Glutamate → H+ + CoA + N-Acetyl-L-glutamate  (cytosol)
   Genes: GL538191_1_21

3. L-Citrulline:L-aspartate ligase (AMP-forming), EC 6.3.4.5
   ATP + L-Aspartate + Citrulline → PPi + 2 H+ + AMP + L-Argininosuccinate  (cytosol)
   Genes: GL538191_1_22

4. 2-(Nomega-L-arginino)succinate arginine-lyase (fumarate-forming), EC 4.3.2.1
   L-Argininosuccinate ⇌ Fumarate + L-Arginine  (cytosol)
   Genes: GL538191_1_21

5. rxn07456, EC 6.3.5.5
   2 ATP + NH3 + H2CO3 → Phosphate + 2 H+ + 2 ADP + Carbamoylphosphate  (cytosol)
   Genes: GL538184_1_22 and GL538184_1_23

Subsystem: L-arginine biosynthesis I (via L-ornithine)